Nucleotide salvage pathway in Bifidobacterium bifidum S17
Subsystem of AGORA 1.03 Bifidobacterium bifidum S17, a genome-scale metabolic model of Bifidobacterium bifidum S17. It holds 4 reactions and 3 genes.

1. Adenine Phosphoribosyltransferase (ADPT), EC 2.4.2.7, 2.4.2.8
   Adenine + 5-Phospho-alpha-D-ribose 1-diphosphate → AMP + Diphosphate  (cytosol)
   Genes: 883062.8.peg.998

2. Guanine Phosphoribosyltransferase (GUAPRT), EC 2.4.2.22, 2.4.2.7, 2.4.2.8
   Guanine + 5-Phospho-alpha-D-ribose 1-diphosphate → GMP + Diphosphate  (cytosol)
   Genes: 883062.8.peg.1459

3. Hypoxanthine Phosphoribosyltransferase (Hypoxanthine) (HXPRT), EC 2.4.2.8
   Hypoxanthine + 5-Phospho-alpha-D-ribose 1-diphosphate → IMP + Diphosphate  (cytosol)
   Genes: 883062.8.peg.1459

4. uracil phosphoribosyltransferase (UPPRT), EC 2.4.2.9
   5-Phospho-alpha-D-ribose 1-diphosphate + uracil → Diphosphate + UMP  (cytosol)
   Genes: 883062.8.peg.204

Genes: 883062.8.peg.998, 883062.8.peg.1459, 883062.8.peg.204